One subsystem of Model Exported from COBRA Toolbox (gibbslab/GSMs), a genome-scale metabolic model of an organism or community that the file does not name: 14 reactions and 31 genes.
The model file names no subsystems; reactions are grouped by the subsystem or pathway that their identifiers have in BiGG, VMH, KEGG or MetaCyc, so a group may be only a fragment of its pathway.

reaction | equation | compartment | EC | gene rule | PMID
L-Pipecolate:oxygen 1,6-oxidoreductase | Oxygen + L_Pipecolate → Hydrogen peroxide + (S)_2,3,4,5_Tetrahydropyridine_2_carboxylate | cytosol | - | 102581785 | -
N6-(L-1,3-Dicarboxypropyl)-L-lysine:NADP+ oxidoreductase | 2_Oxoglutarate + H+ + NADPH + L_Lysine → H2O + NADP+ + N6_(L_1,3_Dicarboxypropyl)_L_lysine | cytosol | - | 102586908 | -
N6-(L-1,3-Dicarboxypropyl)-L-lysine:NAD+ oxidoreductase | H2O + NAD+ + N6_(L_1,3_Dicarboxypropyl)_L_lysine ⇌ L_Glutamate + NADH + H+ + L_2_Aminoadipate 6_semialdehyde | cytosol | - | 102586908 | -
L-2-Aminoadipate-6-semialdehyde:NADP+ 6-oxidoreductase | H2O + NADP+ + L_2_Aminoadipate 6_semialdehyde ⇌ H+ + NADPH + L_2_Aminoadipate | cytosol | - | 102598345 | -
L-2-Aminoadipate-6-semialdehyde:NAD+ 6-oxidoreductase | H2O + NAD+ + L_2_Aminoadipate 6_semialdehyde → NADH + H+ + L_2_Aminoadipate | cytosol | - | 102598345 | -
2-Oxoadipate:lipoamde 2-oxidoreductase(decarboxylating and | Enzyme N6_(lipoyl)lysine + 2_Oxoadipate → CO2 + [Dihydrolipoyllysine_residue succinyltransferase] S_glutaryldihydrolipoyllysine | cytosol | - | 102591883 and 102603826 | -
Glutaryl-CoA:dihydrolipoamide S-succinyltransferase | CoA + [Dihydrolipoyllysine_residue succinyltransferase] S_glutaryldihydrolipoyllysine → Enzyme N6_(dihydrolipoyl)lysine + Glutaryl_CoA | cytosol | - | 102602931 and 102604382 | -
rxn06515 | S_Adenosyl_L_methionine + Protein lysine → S_Adenosyl_L_homocysteine + Protein N6_methyl_L_lysine | cytosol | - | (102601580 and 102587095 and 102599225 and 102596505 and 102578708 and 102579046 and 102589438 and 102592451 and 102589764 and 102593293 and 107058854 and 107058855) or (102585737 and 102599524 and 107057890) or 102585898 | -
S-Adenosyl-L-methionine:cytochrome-c-L-lysine N6-methyltransferase | S_Adenosyl_L_methionine + Protein N6_methyl_L_lysine → S_Adenosyl_L_homocysteine + Protein N6,N6_dimethyl_L_lysine | cytosol | - | (102601580 and 102587095 and 102599225 and 102596505 and 102578708 and 102579046 and 102589438 and 102592451 and 102589764 and 102593293 and 107058854 and 107058855) or (102585737 and 102599524 and 107057890) or 102585898 | -
S-Adenosyl-L-methionine:cytochrome-c-L-lysine N6-methyltransferase | S_Adenosyl_L_methionine + Protein N6,N6_dimethyl_L_lysine → S_Adenosyl_L_homocysteine + Protein N6,N6,N6_trimethyl_L_lysine | cytosol | - | (102601580 and 102587095 and 102599225 and 102596505 and 102578708 and 102579046 and 102589438 and 102592451 and 102589764 and 102593293 and 107058854 and 107058855) or (102585737 and 102599524 and 107057890) or 102585898 | -
rxn11598 | 2 H2O + Protein N6,N6,N6_trimethyl_L_lysine → 2 Protein + N6,N6,N6_Trimethyl_L_lysine | cytosol | - | - | -
N6,N6,N6-Trimethyl-L-lysine,2-oxoglutarate:oxygen oxidoreductase | 2_Oxoglutarate + Oxygen + N6,N6,N6_Trimethyl_L_lysine → CO2 + Succinate + 3_Hydroxy_N6,N6,N6_trimethyl_L_lysine | cytosol | - | - | -
5,10-Methylenetetrahydrofolate:glycine hydroxymethyltransferase | 3_Hydroxy_N6,N6,N6_trimethyl_L_lysine → Glycine + 4_Trimethylammoniobutanal | cytosol | - | - | -
4-Trimethylammoniobutanal:NAD+ 1-oxidoreductase | H2O + NAD+ + 4_Trimethylammoniobutanal → NADH + H+ + 4_Trimethylammoniobutanoate | cytosol | - | (102591315 and 102591095 and 102587253 and 102601322 and 102588058 and 102597448 and 102594797 and 102596127) or 102598345 | -

Genes: 102581785, 102586908, 102598345, 102591883, 102603826, 102602931, 102604382, 102591315, 102591095, 102587253, 102601322, 102588058, 102597448, 102594797, 102596127, 102601580, 102587095, 102599225, 102596505, 102578708, 102579046, 102589438, 102592451, 102589764, 102593293, 107058854, 107058855, 102585737, 102599524, 107057890, 102585898

Subsystem: Lysine degradation